One subsystem of KBase model GCF_000208385.1, a genome-scale metabolic model of Parasphaerochaeta coccoides DSM 17374: 10 reactions and 10 genes.
The model file names no subsystems; reactions are grouped by the subsystem or pathway that their identifiers have in BiGG, VMH, KEGG or MetaCyc, so a group may be only a fragment of its pathway.

1. ATP:D-ribose 5-phosphotransferase, EC 2.7.1.15
   ATP + D-Ribose ⇌ ADP + H+ + ribose-5-phosphate  (cytosol)
   Genes: SPICO_RS06425 and SPICO_RS00105
   KEGG R01051

2. D-ribose-5-phosphate aldose-ketose-isomerase, EC 5.3.1.6
   ribose-5-phosphate ⇌ D-Ribulose5-phosphate  (cytosol)
   Genes: SPICO_RS05520
   KEGG R01056

3. D-Ribulose-5-phosphate 3-epimerase, EC 5.1.3.1
   D-Ribulose5-phosphate ⇌ D-Xylulose5-phosphate  (cytosol)
   Genes: SPICO_RS03070
   KEGG R01529

4. Sedoheptulose-7-phosphate:D-glyceraldehyde-3-phosphate glycolaldehyde transferase, EC 2.2.1.1
   Glyceraldehyde3-phosphate + Sedoheptulose7-phosphate ⇌ ribose-5-phosphate + D-Xylulose5-phosphate  (cytosol)
   Genes: SPICO_RS00605 or SPICO_RS00600
   KEGG R01641

5. ATP:D-ribose-5-phosphate diphosphotransferase, EC 2.7.6.1
   ATP + ribose-5-phosphate ⇌ AMP + H+ + PRPP  (cytosol)
   Genes: SPICO_RS05365
   KEGG R01049

6. ATP:2-dehydro-3-deoxy-D-gluconate 6-phosphotransferase, EC 2.7.1.178, 2.7.1.45
   ATP + 2-keto-3-deoxygluconate ⇌ ADP + H+ + 2-Keto-3-deoxy-6-phosphogluconate  (cytosol)
   Genes: SPICO_RS00205
   KEGG R01541

7. 2-dehydro-3-deoxy-D-gluconate-6-phosphate D-glyceraldehyde-3-phosphate-lyase, EC 4.1.2.-, 4.1.2.14
   2-Keto-3-deoxy-6-phosphogluconate ⇌ Pyruvate + Glyceraldehyde3-phosphate  (cytosol)
   Genes: SPICO_RS00200
   KEGG R05605

8. 2-deoxy-D-ribose-5-phosphate acetaldehyde-lyase (D-glyceraldehyde-3-phosphate-forming), EC 4.1.2.4
   deoxyribose-5-phosphate ⇌ Acetaldehyde + Glyceraldehyde3-phosphate  (cytosol)
   Genes: SPICO_RS00180
   KEGG R01066

9. Deoxyribokinase, EC 2.7.1.15
   ADP + H+ + deoxyribose-5-phosphate ⇌ ATP + Thyminose  (cytosol)
   Genes: SPICO_RS06425 and SPICO_RS00105
   KEGG R02750

10. sedoheptulose-7-phosphate:D-glyceraldehyde-3-phosphate glyceronetransferase, EC 2.2.1.2
   D-fructose-6-phosphate + D-Erythrose4-phosphate → Glyceraldehyde3-phosphate + Sedoheptulose7-phosphate  (cytosol)
   KEGG R08575

Subsystem: Pentose phosphate pathway